Glutathione metabolism in Helicobacter pylori PMSS1
Subsystem of 1431450.3 (emmamglass/PATHGENN), a genome-scale metabolic model of Helicobacter pylori PMSS1. It holds 9 reactions and 5 genes.
The model file names no subsystems; reactions are grouped by the subsystem or pathway that their identifiers have in BiGG, VMH, KEGG or MetaCyc, so a group may be only a fragment of its pathway.
The model names genes by KEGG entries, such as hca:HPPC18_05555. These are probably homologs, not this organism's own genes.

1. (5-Glutamyl)-peptide:amino-acid 5-glutamyltransferase (rxn11997_c), EC 2.3.2.2
   R-S-Glutathione + H2O ⇌ R-S-Cysteinylglycine + L-Glutamate  (cytosol)
   Genes: hca:HPPC18_05555

2. Glutathione Gamma-Glutamylaminopeptidase (rxn33431_c), EC 2.3.2.2, 3.4.19.13
   H2O + GSH ⇌ L-Glutamate + Cys-Gly  (cytosol)
   Genes: hca:HPPC18_05555

3. Glutathione:L-Amino-Acid 5-Glutamyltransferase (rxn05952_c), EC 2.3.2.2
   GSH + L-Amino acid ⇌ (5-L-Glutamyl)-L-amino acid + Cys-Gly  (cytosol)
   Genes: hca:HPPC18_05555

4. L-cysteinylglycine dipeptidase (rxn32991_c), EC 3.4.11.1, 3.4.11.2, 3.4.11.23
   H2O + Cys-Gly ⇌ Glycine + L-Cysteine  (cytosol)
   Genes: hpy:HP0570

5. Cytosol Aminopeptidase (rxn31689_c), EC 3.4.11.1, 3.4.11.2, 3.4.11.23
   H2O + R-S-Cysteinylglycine ⇌ R-S-Alanine + Glycine  (cytosol)
   Genes: hpy:HP0570

6. S-adenosylmethioninamine:cadaverine 3-aminopropyltransferase (rxn12049_c), EC 2.5.1.16
   Cadaverine + S-Adenosylmethioninamine ⇌ Aminopropylcadaverine + H+ + 5-Methylthioadenosine  (cytosol)
   Genes: hpb:HELPY_0522

7. Isocitrate Dehydrogenase (Nadp+) (rxn33806_c), EC 1.1.1.42
   NADP + Isocitrate → NADPH + CO2 + 2-Oxoglutarate  (cytosol)
   Genes: hpc:HPPC_00125

8. gamma-L-Glutamyl-L-cysteinyl-glycine:spermidine ligase (ADP-forming) (rxn01403_c), EC 6.3.1.8, 6.3.1.9
   ATP + GSH + Spermidine → Glutathionylspermidine + ADP + Phosphate + H+  (cytosol)
   Genes: kgo:CEW81_03845

9. gamma-L-Glutamyl-L-cysteinyl-glycine:spermidine amidase (rxn01404_c), EC 3.5.1.-, 3.5.1.78
   H2O + Glutathionylspermidine ⇌ GSH + Spermidine  (cytosol)
   Genes: kgo:CEW81_03845